Inositol phosphate metabolism in an organism or community that the file does not name
Subsystem of SR_BR (itsamit/BovineGut), a genome-scale metabolic model of an organism or community that the file does not name. It holds 7 reactions and 6 genes.
The model file names no subsystems; reactions are grouped by the subsystem or pathway that their identifiers have in BiGG, VMH, KEGG or MetaCyc, so a group may be only a fragment of its pathway.

1. ATP:1D-myo-inositol-1,3,4-trisphosphate 5-phosphotransferase, EC 2.7.1.134, 2.7.1.159
   Inositol 1,3,4-trisphosphate + ATP <=> Inositol 1,3,4,5-tetrakisphosphate + ADP  (c0sr)
   Genes: fig|6666666.1104745.peg.193 or fig|6666666.1104745.peg.1081

2. ATP:1D-myo-inositol-1,4,5-trisphosphate 3-phosphotransferase, EC 2.7.1.127
   Ins(1,4,5)P3 + ATP <=> ADP + Inositol 1,3,4,5-tetrakisphosphate  (c0sr)
   Genes: fig|6666666.1104745.peg.2172

3. ATP:1D-myo-inositol-1,3,4-trisphosphate 6-phosphotransferase, EC 2.7.1.159
   ATP + Inositol 1,3,4-trisphosphate <=> Inositol 1,3,4,6-tetrakisphosphate + ADP  (c0sr)
   Genes: fig|6666666.1104745.peg.193 or fig|6666666.1104745.peg.1081

4. 3D 3 54 Trihydroxycyclohexane 1 2 dione acylhydrolase decyclizing, EC 3.7.1.-, 3.7.1.22
   DKDI + H2O => 5-Deoxy glucuronic acid + H+  (c0sr)
   Genes: fig|6666666.1104745.peg.1707

5. 1D myo Inositol 1 phosphate phosphohydrolase, EC 3.1.3.25
   Inositol 1-phosphate + H2O => L-Inositol + Phosphate  (c0br)
   Genes: fig|6666666.1104739.peg.811

6. myo inositol hexakisphosphate 4 phosphohydrolase, EC 3.1.3.26, 3.1.3.62
   Phytate + H2O <=> Inositol 1,2,3,5,6-pentakisphosphate + Phosphate + H+  (c0br)
   Genes: fig|6666666.1104739.peg.808

7. 1D myo Inositol 4 phosphate phosphohydrolase, EC 3.1.3.25
   Inositol 4-phosphate + H2O => Phosphate + L-Inositol  (c0br)
   Genes: fig|6666666.1104739.peg.811